Pentose and glucuronate interconversions in Propionibacterium freudenreichii subsp. freudenreichii
Subsystem of KBase model GCF_000940845.1, a genome-scale metabolic model of Propionibacterium freudenreichii subsp. freudenreichii. It holds 7 reactions and 9 genes.
The model file names no subsystems; reactions are grouped by the subsystem or pathway that their identifiers have in BiGG, VMH, KEGG or MetaCyc, so a group may be only a fragment of its pathway.

1. ATP:D-xylulose 5-phosphotransferase (rxn01199_c0), EC 2.7.1.17
   ATP + D-Lyxulose <=> ADP + H+ + D-Xylulose5-phosphate  (cytosol)
   Genes: RM25_RS10845
   KEGG R01639

2. L-ribulose-5-phosphate 4-epimerase (rxn04082_c0), EC 5.1.3.4
   L-ribulose-5-phosphate <=> D-Xylulose5-phosphate  (cytosol)
   Genes: RM25_RS03630
   KEGG R05850

3. ATP:D-ribulose 5-phosphotransferase (rxn01114_c0), EC 2.7.1.16, 2.7.1.47
   ATP + D-Ribulose <=> ADP + H+ + D-Ribulose5-phosphate  (cytosol)
   Genes: RM25_RS10475 and RM25_RS10465
   KEGG R01526

4. UTP:alpha-D-glucose-1-phosphate uridylyltransferase (rxn00213_c0), EC 2.7.7.9
   UTP + Glucose-1-phosphate <=> PPi + UDP-glucose  (cytosol)
   Genes: RM25_RS08520
   KEGG R00289

5. L-Arabitol:NADP+ 1-oxidoreductase (rxn01291_c0), EC 1.1.1.21
   NADP + L-Lyxitol <=> NADPH + H+ + L-Arabinose  (cytosol)
   Genes: RM25_RS08435 and RM25_RS00820 and RM25_RS01400
   KEGG R01759

6. L-Arabinose aldose-ketose-isomerase (rxn01292_c0), EC 5.3.1.4
   L-Arabinose <=> L-Ribulose  (cytosol)
   Genes: araA [RM25_RS03050]
   KEGG R01761

7. ATP:L-ribulose 5-phosphotransferase (rxn01763_c0), EC 2.7.1.16
   ATP + L-Ribulose <=> ADP + H+ + L-ribulose-5-phosphate  (cytosol)
   Genes: RM25_RS10475 and RM25_RS10465
   KEGG R02439

Genes: RM25_RS10845, RM25_RS03630, RM25_RS10475, RM25_RS10465, araA, RM25_RS08520, RM25_RS08435, RM25_RS00820, RM25_RS01400